Cardiolipin Biosynthesis CL(22:5(4Z,7Z,10Z,13Z,16Z)/18:1(9Z)/14:0/22:6(4Z,7Z,10Z,13Z,16Z,19Z)) (SMP0700530)

Organism: Rattus norvegicus
Category: Metabolite Pathway / Metabolic

Summary
Cardiolipin (CL) is an important component of the inner mitochondrial membrane where it constitutes about 20% of the total lipid composition. It is essential for the optimal function of numerous enzymes that are involved in mitochondrial energy metabolism (Wikipedia). Cardiolipin biosynthesis occurs mainly in the mitochondria, but there also exists an alternative synthesis route for CDP-diacylglycerol that takes place in the endoplasmic reticulum. This second route may supplement this pathway. All membrane-localized enzymes are coloured dark green in the image. First, dihydroxyacetone phosphate (or glycerone phosphate) from glycolysis is used by the cytosolic enzyme glycerol-3-phosphate dehydrogenase [NAD(+)] to synthesize sn-glycerol 3-phosphate. Second, the mitochondrial outer membrane enzyme glycerol-3-phosphate acyltransferase esterifies an acyl-group to the sn-1 position of sn-glycerol 3-phosphate to form 1-acyl-sn-glycerol 3-phosphate (lysophosphatidic acid or LPA). Third, the enzyme 1-acyl-sn-glycerol-3-phosphate acyltransferase converts LPA into phosphatidic acid (PA or 1,2-diacyl-sn-glycerol 3-phosphate) by esterifying an acyl-group to the sn-2 position of the glycerol backbone. PA is then transferred to the inner mitochondrial membrane to continue cardiolipin synthesis. Fourth, magnesium-dependent phosphatidate cytidylyltransferase catalyzes the conversion of PA into CDP-diacylglycerol. Fifth, CDP-diacylglycerol--glycerol-3-phosphate 3-phosphatidyltransferase synthesizes phosphatidylglycerophosphate (PGP). Sixth, phosphatidylglycerophosphatase and protein-tyrosine phosphatase dephosphorylates PGP to form phosphatidylglycerol (PG). Last, cardiolipin synthase catalyzes the synthesis of cardiolipin by transferring a phosphatidyl group from a second CDP-diacylglycerol to PG. It requires a divalent metal cation cofactor.

References
PMID 15057822, PMID 22673903, PMID 15489334, PMID 15632090